SRR9205691.asm1 (Gibbons-Lab/2021_microbiome_course_data): Pyrimidine catabolism
Organism: an organism or community that the file does not name
5 reactions and 2 genes.
The model file names no subsystems; reactions are grouped by the subsystem or pathway that their identifiers have in BiGG, VMH, KEGG or MetaCyc, so a group may be only a fragment of its pathway.

reaction | equation | compartment | EC | gene rule | PMID
DHPM2: Dihydropyrimidinase (dihydrothymine) | 5,6-Dihydrothymine + H2O => 3-Ureidoisobutyrate + H+ | cytosol | 3.5.2.2 | k141_1_12 | -
BUP2: Beta-ureidopropionase (D-3-amino-isobutanoate forming) | 3-Ureidoisobutyrate + H2O + 2 H+ => D-3-Amino-isobutanoate + CO2 + Ammonium | cytosol | - | - | -
DURAD: Dihydrouracil dehydrogenase (NADP) | 5,6-dihydrouracil + Nicotinamide adenine dinucleotide phosphate <=> H+ + Nicotinamide adenine dinucleotide phosphate - reduced + Uracil | cytosol | 1.3.1.2 | k141_1_8 | -
DURAD2: Dihydrothymin dehydrogenase (NADP) | 5,6-Dihydrothymine + Nicotinamide adenine dinucleotide phosphate <=> H+ + Nicotinamide adenine dinucleotide phosphate - reduced + Thymine | cytosol | 1.3.1.2 | k141_1_8 | -
UPPN: B-ureidopropionase | N-Carbamoyl-beta-alanine + H2O + 2 H+ => Beta-Alanine + CO2 + Ammonium | cytosol | 3.5.1.6 | - | -

Genes: k141_1_12, k141_1_8